Reactions with no subsystem in Escherichia coli (genome 562.28411) (part 4 of 4)
Subsystem of BiGGr 562_28411, a genome-scale metabolic model of Escherichia coli (genome 562.28411). It holds 579 reactions and 265 genes.

- 2 Phosphatidylglycerol (dioctadec-11-enoyl, n-C18:1) ⇌ Cardiolipin (tetraoctadec-11-enoyl, n-C18:1) + glycerol in the periplasm. Cardiolipin synthase (periplasmic, n-C18:1), encoded by EKDJFMME_01249 or EKDJFMME_00788.
- Cardiolipin (tetraoctadec-11-enoyl, n-C18:1) + H2O → hydron + 1,2-dioctadec-11-enoyl-sn-glycerol 3-phosphate + Phosphatidylglycerol (dioctadec-11-enoyl, n-C18:1) in the periplasm. Cardiolipin hydrolase (periplasm, n-C18:1), no gene assigned.
- H2O + 1,2-dioctadec-11-enoyl-sn-glycerol 3-phosphate → 2-octadec-11-enoyl-sn-glycerol 3-phosphate + oleate in the periplasm. Phospholipase A1 (phosphatidate, n-C18:1) (periplasm), encoded by EKDJFMME_03822.
- H2O + 1,2-dioctadec-11-enoyl-sn-glycerol 3-phosphate → 1-octadec-11-enoyl-sn-glycerol 3-phosphate + hydron + oleate in the periplasm. Phospholipase A2 (phosphatidate, n-C18:1) (periplasm), encoded by EKDJFMME_03822.
- 1-octadec-11-enoyl-sn-glycerol 3-phosphate + H2O → sn-glycerol 3-phosphate(2-) + hydron + oleate in the periplasm. Lysophospholipase L1 (2-acylglycerophosphotidate, n-C18:1) (periplasm), encoded by EKDJFMME_00492.
- H2O + 1,2-dioctadec-11-enoyl-sn-glycerol 3-phosphate → 1,2-di-[(11Z)-octadecenoyl]glycerol + phosphate in the periplasm. Phosphatidate phosphatase (periplasmic, n-C18:1), encoded by EKDJFMME_01280.
- H2O + Phosphatidylglycerol (dioctadec-11-enoyl, n-C18:1) → 2-Acyl-sn-glycero-3-phosphoglycerol (n-C18:1) + hydron + oleate in the periplasm. Phospholipase A1 (phosphatidylglycerol, n-C18:1) (periplasm), encoded by EKDJFMME_03822.
- H2O + Phosphatidylglycerol (dioctadec-11-enoyl, n-C18:1) → 1-Acyl-sn-glycero-3-phosphoglycerol (n-C18:1) + hydron + oleate in the periplasm. Phospholipase A2 (phosphatidylglycerol, n-C18:1) (periplasm), encoded by EKDJFMME_03822.
- 1-Acyl-sn-glycero-3-phosphoglycerol (n-C18:1) + H2O → sn-glycero-3-phosphoglycerol(1-) + hydron + oleate in the periplasm. Lysophospholipase L1 (2-acylglycerophosphoglycerol, n-C18:1) (periplasm), encoded by EKDJFMME_00492.
- 2 Phosphatidylglycerol (didodecanoyl, n-C12:0) ⇌ Cardiolipin (tetradodecanoyl, n-C12:0) + glycerol in the periplasm. Cardiolipin synthase (periplasmic, n-C12:0), encoded by EKDJFMME_00788 or EKDJFMME_01249.
- Cardiolipin (tetradodecanoyl, n-C12:0) + H2O → hydron + 1,2-didodecanoyl-sn-glycerol 3-phosphate + Phosphatidylglycerol (didodecanoyl, n-C12:0) in the periplasm. Cardiolipin hydrolase (periplasm, n-C12:0), no gene assigned.
- H2O + 1,2-didodecanoyl-sn-glycerol 3-phosphate → 1,2-dilauroyl-sn-glycerol + phosphate in the periplasm. Phosphatidate phosphatase (periplasmic, n-C12:0), encoded by EKDJFMME_01280.
- H2O + 1,2-didodecanoyl-sn-glycerol 3-phosphate → 1-lauroyl-sn-glycerol 3-phosphate(2-) + dodecanoate + hydron in the periplasm. Phospholipase A2 (phosphatidate, n-C12:0) (periplasm), encoded by EKDJFMME_03822.
- H2O + 1,2-didodecanoyl-sn-glycerol 3-phosphate → 2-dodecanoyl-sn-glycerol 3-phosphate + dodecanoate in the periplasm. Phospholipase A1 (phosphatidate, n-C12:0) (periplasm), encoded by EKDJFMME_03822.
- H2O + Phosphatidylglycerol (didodecanoyl, n-C12:0) → 2-Acyl-sn-glycero-3-phosphoglycerol (n-C12:0) + dodecanoate + hydron in the periplasm. Phospholipase A1 (phosphatidylglycerol, n-C12:0) (periplasm), encoded by EKDJFMME_03822.
- H2O + Phosphatidylglycerol (didodecanoyl, n-C12:0) → 1-Acyl-sn-glycero-3-phosphoglycerol (n-C12:0) + dodecanoate + hydron in the periplasm. Phospholipase A2 (phosphatidylglycerol, n-C12:0) (periplasm), encoded by EKDJFMME_03822.
- 1-Acyl-sn-glycero-3-phosphoglycerol (n-C12:0) + H2O → dodecanoate + sn-glycero-3-phosphoglycerol(1-) + hydron in the periplasm. Lysophospholipase L1 (2-acylglycerophosphoglycerol, n-C12:0) (periplasm), encoded by EKDJFMME_00492.
- 2 Phosphatidylglycerol (dihexadecanoyl, n-C16:0) ⇌ Cardiolipin (tetrahexadecanoyl, n-C16:0) + glycerol in the periplasm. Cardiolipin synthase (periplasmic, n-C16:0), encoded by EKDJFMME_00788 or EKDJFMME_01249.
- Cardiolipin (tetrahexadecanoyl, n-C16:0) + H2O → hydron + 1,2-dihexadecanoyl-sn-glycerol-3-phosphate(2-) + Phosphatidylglycerol (dihexadecanoyl, n-C16:0) in the periplasm. Cardiolipin hydrolase (periplasm, n-C16:0), no gene assigned.
- Applipoprotein + Phosphatidylglycerol (dihexadecanoyl, n-C16:0) → 2-Acyl-sn-glycero-3-phosphoglycerol (n-C16:0) + Lipoprotein in the periplasm. Apolipoprotein N-acyltransferase (phosphatidylglycerol, periplasm), encoded by EKDJFMME_01682 and EKDJFMME_00658.
- H2O + Phosphatidylglycerol (dihexadecanoyl, n-C16:0) → 1-hexadecanoyl-sn-glycero-3-phospho-(1'-sn-glycerol)(1-) + hydron + hexadecanoate in the periplasm. Phospholipase A2 (phosphatidylglycerol, n-C16:0) (periplasm), encoded by EKDJFMME_03822.
- H2O + Phosphatidylglycerol (dihexadecanoyl, n-C16:0) → 2-Acyl-sn-glycero-3-phosphoglycerol (n-C16:0) + hydron + hexadecanoate in the periplasm. Phospholipase A1 (phosphatidylglycerol, n-C16:0) (periplasm), encoded by EKDJFMME_03822.
- H2O + 1,2-dihexadecanoyl-sn-glycerol-3-phosphate(2-) → 2-hexadecanoyl-sn-glycerol 3-phosphate + hexadecanoate in the periplasm. Phospholipase A1 (phosphatidate, n-C16:0) (periplasm), encoded by EKDJFMME_03822.
- 2 Phosphatidylglycerol (dihexadec-9-enoyl, n-C16:1) ⇌ Cardiolipin (tetrahexadec-9-enoyl, n-C16:1) + glycerol in the periplasm. Cardiolipin synthase (periplasmic, n-C16:1), encoded by EKDJFMME_01249 or EKDJFMME_00788.
- Cardiolipin (tetrahexadec-9-enoyl, n-C16:1) + H2O → hydron + 1,2-dihexadec-9-enoyl-sn-glycerol 3-phosphate + Phosphatidylglycerol (dihexadec-9-enoyl, n-C16:1) in the periplasm. Cardiolipin hydrolase (periplasm, n-C16:1), no gene assigned.
- H2O + 1,2-dihexadec-9-enoyl-sn-glycerol 3-phosphate → 1,2-di-palmitoleoyl-2-sn-glycerol + phosphate in the periplasm. Phosphatidate phosphatase (periplasmic, n-C16:1), encoded by EKDJFMME_01280.
- H2O + 1,2-dihexadec-9-enoyl-sn-glycerol 3-phosphate → 1-hexadec-9-enoyl-sn-glycerol 3-phosphate + hydron + palmitoleate in the periplasm. Phospholipase A2 (phosphatidate, n-C16:1) (periplasm), encoded by EKDJFMME_03822.
- 1-hexadec-9-enoyl-sn-glycerol 3-phosphate + H2O → sn-glycerol 3-phosphate(2-) + hydron + palmitoleate in the periplasm. Lysophospholipase L1 (2-acylglycerophosphotidate, n-C16:1) (periplasm), encoded by EKDJFMME_00492.
- H2O + 1,2-dihexadec-9-enoyl-sn-glycerol 3-phosphate → 2-hexadec-9-enoyl-sn-glycerol 3-phosphate + palmitoleate in the periplasm. Phospholipase A1 (phosphatidate, n-C16:1) (periplasm), encoded by EKDJFMME_03822.
- H2O + Phosphatidylglycerol (dihexadec-9-enoyl, n-C16:1) → 2-Acyl-sn-glycero-3-phosphoglycerol (n-C16:1) + hydron + palmitoleate in the periplasm. Phospholipase A1 (phosphatidylglycerol, n-C16:1) (periplasm), encoded by EKDJFMME_03822.
- H2O + Phosphatidylglycerol (dihexadec-9-enoyl, n-C16:1) → 1-Acyl-sn-glycero-3-phosphoglycerol (n-C16:1) + hydron + palmitoleate in the periplasm. Phospholipase A2 (phosphatidylglycerol, n-C16:1) (periplasm), encoded by EKDJFMME_03822.
- 1-Acyl-sn-glycero-3-phosphoglycerol (n-C16:1) + H2O → sn-glycero-3-phosphoglycerol(1-) + hydron + palmitoleate in the periplasm. Lysophospholipase L1 (2-acylglycerophosphoglycerol, n-C16:1) (periplasm), encoded by EKDJFMME_00492.
- 2 Phosphatidylglycerol (ditetradec-7-enoyl, n-C14:1) ⇌ Cardiolipin (tetratetradec-7-enoyl, n-C14:1) + glycerol in the periplasm. Cardiolipin synthase (periplasmic, n-C14:1), encoded by EKDJFMME_01249 or EKDJFMME_00788.
- Cardiolipin (tetratetradec-7-enoyl, n-C14:1) + H2O → hydron + 1,2-ditetradec-7-enoyl-sn-glycerol 3-phosphate + Phosphatidylglycerol (ditetradec-7-enoyl, n-C14:1) in the periplasm. Cardiolipin hydrolase (periplasm, n-C14:1), no gene assigned.
- H2O + 1,2-ditetradec-7-enoyl-sn-glycerol 3-phosphate → 1,2-di-(7Z-tetradecenoyl)-sn-glycerol + phosphate in the periplasm. Phosphatidate phosphatase (periplasmic, n-C14:1), encoded by EKDJFMME_01280.
- H2O + 1,2-ditetradec-7-enoyl-sn-glycerol 3-phosphate → 1-tetradec-7-enoyl-sn-glycerol 3-phosphate + hydron + myristoleate in the periplasm. Phospholipase A2 (phosphatidate, n-C14:1) (periplasm), encoded by EKDJFMME_03822.
- 1-tetradec-7-enoyl-sn-glycerol 3-phosphate + H2O → sn-glycerol 3-phosphate(2-) + hydron + myristoleate in the periplasm. Lysophospholipase L1 (2-acylglycerophosphotidate, n-C14:1) (periplasm), encoded by EKDJFMME_00492.
- H2O + 1,2-ditetradec-7-enoyl-sn-glycerol 3-phosphate → 2-tetradec-7-enoyl-sn-glycerol 3-phosphate + myristoleate in the periplasm. Phospholipase A1 (phosphatidate, n-C14:1) (periplasm), encoded by EKDJFMME_03822.
- H2O + Phosphatidylglycerol (ditetradec-7-enoyl, n-C14:1) → 2-Acyl-sn-glycero-3-phosphoglycerol (n-C14:1) + hydron + myristoleate in the periplasm. Phospholipase A1 (phosphatidylglycerol, n-C14:1) (periplasm), encoded by EKDJFMME_03822.
- H2O + Phosphatidylglycerol (ditetradec-7-enoyl, n-C14:1) → 1-Acyl-sn-glycero-3-phosphoglycerol (n-C14:1) + hydron + myristoleate in the periplasm. Phospholipase A2 (phosphatidylglycerol, n-C14:1) (periplasm), encoded by EKDJFMME_03822.
- 1-Acyl-sn-glycero-3-phosphoglycerol (n-C14:1) + H2O → sn-glycero-3-phosphoglycerol(1-) + hydron + myristoleate in the periplasm. Lysophospholipase L1 (2-acylglycerophosphoglycerol, n-C14:1) (periplasm), encoded by EKDJFMME_00492.
- H2O + Phosphatidylglycerophosphate (ditetradec-7-enoyl, n-C14:1) → Phosphatidylglycerol (ditetradec-7-enoyl, n-C14:1) + phosphate in the periplasm. Phosphatidylglycerol phosphate phosphatase (periplasm, n-C14:1), encoded by EKDJFMME_00417 or EKDJFMME_01280.
- H2O + Phosphatidylglycerophosphate (dihexadecanoyl, n-C16:0) → Phosphatidylglycerol (dihexadecanoyl, n-C16:0) + phosphate in the periplasm. Phosphatidylglycerol phosphate phosphatase (periplasm, n-C16:0), encoded by EKDJFMME_00417 or EKDJFMME_01280.
- H2O + Phosphatidylglycerophosphate (dioctadecanoyl, n-C18:0) → Phosphatidylglycerol (dioctadecanoyl, n-C18:0) + phosphate in the periplasm. Phosphatidylglycerol phosphate phosphatase (periplasm, n-C18:0), encoded by EKDJFMME_00417 or EKDJFMME_01280.
- 2-tetradec-7-enoyl-sn-glycerol 3-phosphate + H2O → sn-glycerol 3-phosphate(2-) + 2 hydron + myristoleate in the cytosol. Lysophospholipase L2 (2-acylglycerophosphotidate, n-C14:1), encoded by EKDJFMME_03826.
- CDP-dipalmitoyl-sn-glycerol(2-) + sn-glycerol 3-phosphate(2-) → cytidine 5'-monophosphate(2-) + hydron + Phosphatidylglycerophosphate (dihexadecanoyl, n-C16:0) in the cytosol. Phosphatidylglycerol synthase (n-C16:0), encoded by EKDJFMME_01917.
- H2O + Phosphatidylglycerophosphate (dihexadecanoyl, n-C16:0) → Phosphatidylglycerol (dihexadecanoyl, n-C16:0) + phosphate in the cytosol. Phosphatidylglycerol phosphate phosphatase (n-C16:0), encoded by EKDJFMME_00417 or EKDJFMME_01280.
- Two linked disacharide pentapeptide murein units (uncrosslinked, middle of chain) → D-alanine + Two disacharide linked murein units, pentapeptide crosslinked tetrapeptide (A2pm->D-ala) (middle of chain) in the periplasm. Murein crosslinking transpeptidase 1A:(A2pm->D-ala) (periplasm), encoded by (EKDJFMME_00636 and EKDJFMME_00080 and EKDJFMME_03391) or (EKDJFMME_00636 and EKDJFMME_00080 and EKDJFMME_00143).
- H2O + Two disacharide linked murein units, pentapeptide crosslinked tetrapeptide (A2pm->D-ala) (middle of chain) → D-alanine + Two disacharide linked murein units, tetrapeptide corsslinked tetrapeptide (A2pm->D-ala) (middle of chain) in the periplasm. Murein D,D-carboxypeptidase (murein5px4p) (periplasm), encoded by EKDJFMME_00633 or EKDJFMME_03176 or EKDJFMME_00838 or EKDJFMME_02011 or EKDJFMME_00375 or EKDJFMME_02438.
- H2O + Two disacharide linked murein units, tetrapeptide corsslinked tetrapeptide (A2pm->D-ala) (middle of chain) → Two linked disacharide tetrapeptide murein units (uncrosslinked, middle of chain) in the periplasm. Murein D,D-endopeptidase (murein4px4p) (periplasm), encoded by EKDJFMME_03176 or EKDJFMME_02335 or EKDJFMME_02138 or EKDJFMME_01659 or EKDJFMME_01862 or EKDJFMME_02179 or EKDJFMME_00375.
- Two linked disacharide tetrapeptide murein units (uncrosslinked, middle of chain) → 2 N-Acetyl-D-glucosamine(anhydrous)N-Acetylmuramyl-tetrapeptide in the periplasm. Murein lytic transglycosylase (murein4p4p) (periplasm), encoded by EKDJFMME_02965 or EKDJFMME_04408 or EKDJFMME_02818 or EKDJFMME_02705 or EKDJFMME_01188 or EKDJFMME_02569 or EKDJFMME_00206 or EKDJFMME_01094.
- N-Acetyl-D-glucosamine(anhydrous)N-Acetylmuramyl-tetrapeptide + H2O → L-alanine-D-glutamate-meso-2,6-diaminoheptanedioate-D-alanine + N-Acetyl-D-glucosamine(anhydrous)N-Acetylmuramic acid in the periplasm. N-Acetyl-D-glucosamine(anhydrous)N-Acetylmuramyl-tetrapeptide amidase (periplasm), encoded by EKDJFMME_02822 or EKDJFMME_04181 or EKDJFMME_02443 or EKDJFMME_00866.
- L-alanine-D-glutamate-meso-2,6-diaminoheptanedioate-D-alanine + H2O → L-alanine-D-glutamate-meso-2,6-diaminoheptanedioate + D-alanine in the periplasm. Tetrapeptide L,D-carboxypeptidase (periplasm), encoded by EKDJFMME_02179.
- N-Acetyl-D-glucosamine(anhydrous)N-Acetylmuramyl-tetrapeptide + H2O → D-alanine + N-Acetyl-D-glucosamine(anhydrous)N-Acetylmuramyl-tripeptide in the periplasm. N-Acetyl-D-glucosamine(anhydrous)N-Acetylmuramyl-tetrapeptide L,D-carboxypeptidase (periplasmic), encoded by EKDJFMME_02179.
- N-Acetyl-D-glucosamine(anhydrous)N-Acetylmuramyl-tripeptide + H2O → L-alanine-D-glutamate-meso-2,6-diaminoheptanedioate + N-Acetyl-D-glucosamine(anhydrous)N-Acetylmuramic acid in the periplasm. N-Acetyl-D-glucosamine(anhydrous)N-Acetylmuramyl-tripeptide amidase (periplasm), encoded by EKDJFMME_04181 or EKDJFMME_02443 or EKDJFMME_02822 or EKDJFMME_00866.
- H2O + Two linked disacharide tetrapeptide murein units (uncrosslinked, middle of chain) → D-alanine + Two linked disacharide tetrapeptide and tripeptide murein units (uncrosslinked, middle of chain) in the periplasm. Murein L,D-carboxypeptidase (murein4p4p) (periplasm), encoded by EKDJFMME_00924 or EKDJFMME_01992 or EKDJFMME_01110 or EKDJFMME_01683 or EKDJFMME_00818.
- H2O + Two linked disacharide tetrapeptide and tripeptide murein units (uncrosslinked, middle of chain) → D-alanine + Two linked disacharide tripeptide murein units (uncrosslinked, middle of chain) in the periplasm. Murein L,D-carboxypeptidase (murein4p3p) (periplasm), encoded by EKDJFMME_01110 or EKDJFMME_00818 or EKDJFMME_01992 or EKDJFMME_01683 or EKDJFMME_00924.
- Two linked disacharide tripeptide murein units (uncrosslinked, middle of chain) → 2 N-Acetyl-D-glucosamine(anhydrous)N-Acetylmuramyl-tripeptide in the periplasm. Murein lytic transglycosylase (murein3p3p) (periplasm), encoded by EKDJFMME_04408 or EKDJFMME_02818 or EKDJFMME_02705 or EKDJFMME_01188 or EKDJFMME_02965 or EKDJFMME_02569 or EKDJFMME_00206 or EKDJFMME_01094.
- Two linked disacharide tetrapeptide and tripeptide murein units (uncrosslinked, middle of chain) → N-Acetyl-D-glucosamine(anhydrous)N-Acetylmuramyl-tripeptide + N-Acetyl-D-glucosamine(anhydrous)N-Acetylmuramyl-tetrapeptide in the periplasm. Murein lytic transglycosylase (murein4p3p) (periplasm), encoded by EKDJFMME_02965 or EKDJFMME_04408 or EKDJFMME_02818 or EKDJFMME_02705 or EKDJFMME_01188 or EKDJFMME_02569 or EKDJFMME_00206 or EKDJFMME_01094.
- H2O + Two disacharide linked murein units, pentapeptide crosslinked tetrapeptide (A2pm->D-ala) (middle of chain) → D-alanyl-D-alanine zwitterion + Two disacharide linked murein units, tripeptide crosslinked tetrapeptide (A2pm->D-ala) (middle of chain) in the periplasm. Murein L,D-carboxypeptidase (murein5px4p) (periplasm), encoded by EKDJFMME_00924 or EKDJFMME_01992 or EKDJFMME_01110 or EKDJFMME_01683 or EKDJFMME_00818.
- H2O + Two disacharide linked murein units, tripeptide crosslinked tetrapeptide (A2pm->D-ala) (middle of chain) → Two linked disacharide tetrapeptide and tripeptide murein units (uncrosslinked, middle of chain) in the periplasm. Murein D,D-endopeptidase (murein3px4p) (periplasm), encoded by EKDJFMME_03176 or EKDJFMME_02335 or EKDJFMME_02138 or EKDJFMME_01659 or EKDJFMME_01862 or EKDJFMME_02179 or EKDJFMME_00375.
- H2O + Two disacharide linked murein units, pentapeptide crosslinked tetrapeptide (A2pm->D-ala) (middle of chain) → Two linked disacharide pentapeptide and tetrapeptide murein units (uncrosslinked, middle of chain) in the periplasm. Murein D,D-endopeptidase (murein5px4p) (periplasm), encoded by EKDJFMME_03176 or EKDJFMME_02335 or EKDJFMME_02138 or EKDJFMME_02179 or EKDJFMME_00375 or EKDJFMME_01659 or EKDJFMME_01862.
- H2O + Two linked disacharide pentapeptide and tetrapeptide murein units (uncrosslinked, middle of chain) → D-alanine + Two linked disacharide tetrapeptide murein units (uncrosslinked, middle of chain) in the periplasm. Murein D,D-carboxypeptidase (murein5p4p) (periplasm), encoded by EKDJFMME_00633 or EKDJFMME_03176 or EKDJFMME_00838 or EKDJFMME_02011 or EKDJFMME_02438 or EKDJFMME_00375.
- Three linked disacharide pentapeptide murein units (uncrosslinked, middle of chain) → 2 D-alanine + Three disacharide linked murein units (pentapeptide crosslinked tetrapeptide (A2pm->D-ala) tetrapeptide corsslinked tetrapeptide (A2pm->D-ala)) (middle of chain) in the periplasm. Murein crosslinking transpeptidase 1A:(A2pm->D-ala) (periplasm), encoded by (EKDJFMME_00636 and EKDJFMME_00080 and EKDJFMME_03391) or (EKDJFMME_00636 and EKDJFMME_00080 and EKDJFMME_00143).
- H2O + Three disacharide linked murein units (pentapeptide crosslinked tetrapeptide (A2pm->D-ala) tetrapeptide corsslinked tetrapeptide (A2pm->D-ala)) (middle of chain) → D-alanine + Three disacharide linked murein units (tetrapeptide crosslinked tetrapeptide (A2pm->D-ala) & tetrapeptide corsslinked tetrapeptide (A2pm->D-ala)) (middle of chain) in the periplasm. Murein D,D-carboxypeptidase (murein5px4px4p) (periplasm), encoded by EKDJFMME_00633 or EKDJFMME_03176 or EKDJFMME_00838 or EKDJFMME_02011 or EKDJFMME_02438 or EKDJFMME_00375.
- H2O + Three disacharide linked murein units (tetrapeptide crosslinked tetrapeptide (A2pm->D-ala) & tetrapeptide corsslinked tetrapeptide (A2pm->D-ala)) (middle of chain) → Three disacharide linked murein units (tetrapeptide crosslinked tetrapeptide (A2pm->D-ala), one uncrosslinked tetrapaptide) (middle of chain) in the periplasm. Murein D,D-endopeptidase (murein4px4px4p) (periplasm), encoded by EKDJFMME_03176 or EKDJFMME_02335 or EKDJFMME_02138 or EKDJFMME_00375 or EKDJFMME_02179 or EKDJFMME_01659 or EKDJFMME_01862.
- Three disacharide linked murein units (tetrapeptide crosslinked tetrapeptide (A2pm->D-ala), one uncrosslinked tetrapaptide) (middle of chain) → N-Acetyl-D-glucosamine(anhydrous)N-Acetylmuramyl-tetrapeptide + Two disacharide linked murein units, tetrapeptide corsslinked tetrapeptide (A2pm->D-ala) (middle of chain) in the periplasm. Murein lytic transglycosylase (murein4px4p4p) (periplasm), encoded by EKDJFMME_04408 or EKDJFMME_02818 or EKDJFMME_02705 or EKDJFMME_01188 or EKDJFMME_02965 or EKDJFMME_02569 or EKDJFMME_00206 or EKDJFMME_01094.
- Two linked disacharide pentapeptide murein units (uncrosslinked, middle of chain) → D-alanyl-D-alanine zwitterion + Two disacharide linked murein units, pentapeptide corsslinked tripeptide (A2pm->A2pm) (middle of chain) in the periplasm. Murein crosslinking transpeptidase 1B:(A2pm->A2pm) (periplasm), encoded by EKDJFMME_01683 or EKDJFMME_00924.
- H2O + Two disacharide linked murein units, pentapeptide corsslinked tripeptide (A2pm->A2pm) (middle of chain) → D-alanyl-D-alanine zwitterion + Two disacharide linked murein units, tripeptide crosslinked tripeptide (A2pm->A2pm) (middle of chain) in the periplasm. Murein L,D-carboxypeptidase (murein5px3p) (periplasm), encoded by EKDJFMME_00924 or EKDJFMME_01992 or EKDJFMME_01110 or EKDJFMME_01683 or EKDJFMME_00818.
- H2O + Two disacharide linked murein units, tripeptide crosslinked tripeptide (A2pm->A2pm) (middle of chain) → Two linked disacharide tripeptide murein units (uncrosslinked, middle of chain) in the periplasm. Murein L,D-endopeptidase (murein3px3p) (periplasm), encoded by EKDJFMME_02335.
- H2O + Two disacharide linked murein units, pentapeptide corsslinked tripeptide (A2pm->A2pm) (middle of chain) → Two linked disacharide pentapeptide and tripeptide murein units (uncrosslinked, middle of chain) in the periplasm. Murein L,D-endopeptidase (murein5px3p) (periplasm), encoded by EKDJFMME_02335.
- H2O + Two linked disacharide pentapeptide and tripeptide murein units (uncrosslinked, middle of chain) → D-alanine + Two linked disacharide tetrapeptide and tripeptide murein units (uncrosslinked, middle of chain) in the periplasm. Murein D,D-carboxypeptidase (murein5p3p) (periplasm), encoded by EKDJFMME_00633 or EKDJFMME_03176 or EKDJFMME_00838 or EKDJFMME_02011 or EKDJFMME_02438 or EKDJFMME_00375.
- Protein disulfide isomerase II (oxidized) + 2 glutathionate(1-) → Protein disulfide isomerase II (reduced) + glutathione disulfide(2-) in the periplasm. DsbC:glutathione thiotransferase, encoded by EKDJFMME_02899.
- Periplasmic disulfide isomerase/thiol-disulphide oxidase (oxidized) + 2 glutathionate(1-) → Periplasmic disulfide isomerase/thiol-disulphide oxidase (reduced) + glutathione disulfide(2-) in the periplasm. DsbG:glutathione thiotransferase, encoded by EKDJFMME_00605.
- H2O + Phosphatidylethanolamine (ditetradec-7-enoyl, n-C14:1) → 1-Acyl-sn-glycero-3-phosphoethanolamine (n-C14:1) + hydron + myristoleate in the periplasm. Phospholipase A2 (phosphatidylethanolamine, n-C14:1) (periplasm), encoded by EKDJFMME_03822.
- 1-Acyl-sn-glycero-3-phosphoethanolamine (n-C14:1) + H2O → glycerophosphatidylethanolamine + hydron + myristoleate in the periplasm. Lysophospholipase L1 (2-acylglycerophosphoethanolamine, n-C14:1) (periplasm), encoded by EKDJFMME_00492.
- H2O + Phosphatidylethanolamine (dioctadec-11-enoyl, n-C18:1) → 1-Acyl-sn-glycero-3-phosphoethanolamine (n-C18:1) + hydron + oleate in the periplasm. Phospholipase A2 (phosphatidylethanolamine, n-C18:1) (periplasm), encoded by EKDJFMME_03822.
- 1-Acyl-sn-glycero-3-phosphoethanolamine (n-C18:1) + H2O → glycerophosphatidylethanolamine + hydron + oleate in the periplasm. Lysophospholipase L1 (2-acylglycerophosphoethanolamine, n-C18:1) (periplasm), encoded by EKDJFMME_00492.
- H2O + Phosphatidylethanolamine (ditetradecanoyl, n-C14:0) → 1-myristoyl-sn-glycero-3-phosphoethanolamine zwitterion + hydron + tetradecanoate in the periplasm. Phospholipase A2 (phosphatidylethanolamine, n-C14:0) (periplasm), encoded by EKDJFMME_03822.
- H2O + Two linked disacharide pentapeptide murein units (uncrosslinked, middle of chain) → D-alanine + Two linked disacharide pentapeptide and tetrapeptide murein units (uncrosslinked, middle of chain) in the periplasm. Murein D,D-carboxypeptidase (murein5p5p) (periplasm), encoded by EKDJFMME_00633 or EKDJFMME_03176 or EKDJFMME_00838 or EKDJFMME_02011 or EKDJFMME_02438 or EKDJFMME_00375.
- N-Acetyl-D-glucosamine(anhydrous)N-Acetylmuramyl-tetrapeptide + H2O → N-acetyl-D-glucosamine + 1,6-anhydrous-N-Acetylmuramyl-tetrapeptide in the cytosol. N-Acetyl-D-glucosamine(anhydrous)N-Acetylmuramyl-tetrapeptide beta -1,4-N-acetylglucosaminidase, encoded by EKDJFMME_01104.
- 1,6-anhydrous-N-Acetylmuramyl-tetrapeptide + H2O → D-alanine + 1,6-anhydrous-N-Acetylmuramyl-tripeptide in the cytosol. Anhydrous-N-Acetylmuramyl-tetrapeptide L,D-carboxypeptidase, encoded by EKDJFMME_01187.
- 1,6-anhydrous-N-Acetylmuramyl-tetrapeptide + H2O → L-alanine-D-glutamate-meso-2,6-diaminoheptanedioate-D-alanine + 1,6-anhydro-N-acetyl-beta-muramate in the cytosol. Anhydrous-N-Acetylmuramyl-tetrapeptide amidase, encoded by EKDJFMME_00104.
- H2O + Two linked disacharide pentapeptide murein units (uncrosslinked, middle of chain) → D-alanyl-D-alanine zwitterion + Two linked disacharide pentapeptide and tripeptide murein units (uncrosslinked, middle of chain) in the periplasm. Murein L,D-carboxypeptidase (murein5p5p) (periplasm), encoded by EKDJFMME_01110 or EKDJFMME_01683 or EKDJFMME_00818 or EKDJFMME_00924 or EKDJFMME_01992.
- H2O + Phosphatidylglycerophosphate (didodecanoyl, n-C12:0) → Phosphatidylglycerol (didodecanoyl, n-C12:0) + phosphate in the periplasm. Phosphatidylglycerol phosphate phosphatase (periplasm, n-C14:0), encoded by EKDJFMME_00417 or EKDJFMME_01280.
- H2O + Phosphatidylglycerophosphate (dioctadec-11-enoyl, n-C18:1) → Phosphatidylglycerol (dioctadec-11-enoyl, n-C18:1) + phosphate in the periplasm. Phosphatidylglycerol phosphate phosphatase (periplasm, n-C18:1), encoded by EKDJFMME_00417 or EKDJFMME_01280.
- 2-Acyl-sn-glycero-3-phosphoglycerol (n-C14:0) + H2O → sn-glycero-3-phosphoglycerol(1-) + hydron + tetradecanoate in the cytosol. Lysophospholipase L2 (2-acylglycerophosphoglycerol, n-C14:0), encoded by EKDJFMME_03826.
- 2-Acyl-sn-glycero-3-phosphoglycerol (n-C16:0) + H2O → sn-glycero-3-phosphoglycerol(1-) + hydron + hexadecanoate in the cytosol. Lysophospholipase L2 (2-acylglycerophosphoglycerol, n-C16:0), encoded by EKDJFMME_03826.
- 2-Acyl-sn-glycero-3-phosphoglycerol (n-C12:0) + H2O → dodecanoate + sn-glycero-3-phosphoglycerol(1-) + hydron in the cytosol. Lysophospholipase L2 (2-acylglycerophosphoglycerol, n-C12:0), encoded by EKDJFMME_03826.
- (Kdo)2-lipid A(6-) (E. coli) + Phosphatidylethanolamine (dihexadec-9enoyl, n-C16:1) → 1,2-di-palmitoleoyl-2-sn-glycerol + Phosphoethanolamine KDO(2)-lipid (A) in the periplasm. Phosphoethanolamine transferase (c-C16:1), encoded by EKDJFMME_03544.
- CDP-dipalmitoyl-sn-glycerol(2-) + L-serine → cytidine 5'-monophosphate(2-) + hydron + Phosphatidylserine (dihexadecanoyl, n-C16:0) in the cytosol. Phosphatidylserine syntase (n-C16:0), encoded by EKDJFMME_02596.
- H2O + Phosphatidylglycerophosphate (dihexadec-9-enoyl, n-C16:1) → Phosphatidylglycerol (dihexadec-9-enoyl, n-C16:1) + phosphate in the periplasm. Phosphatidylglycerol phosphate phosphatase (periplasm, n-C16:1), encoded by EKDJFMME_00417 or EKDJFMME_01280.
- H2O + Phosphatidylethanolamine (ditetradec-7-enoyl, n-C14:1) → 2-Acyl-sn-glycero-3-phosphoethanolamine (n-C14:1) + hydron + myristoleate in the periplasm. Phospholipase A1 (phosphatidylethanolamine, n-C14:1) (periplasm), encoded by EKDJFMME_03822.
- 2-Acyl-sn-glycero-3-phosphoethanolamine (n-C12:0) + H2O → dodecanoate + glycerophosphatidylethanolamine + hydron in the cytosol. Lysophospholipase L2 (2-acylglycerophosphoethanolamine, n-C12:0), encoded by EKDJFMME_03826.
- H2O + Phosphatidylethanolamine (didodecanoyl, n-C12:0) → PE(12:0/0:0) + dodecanoate + hydron in the periplasm. Phospholipase A2 (phosphatidylethanolamine, n-C12:0) (periplasm), encoded by EKDJFMME_03822.
- 2-dodecanoyl-sn-glycerol 3-phosphate + H2O → dodecanoate + sn-glycerol 3-phosphate(2-) + 2 hydron in the cytosol. Lysophospholipase L2 (2-acylglycerophosphotidate, n-C12:0), encoded by EKDJFMME_03826.
- H2O + Phosphatidylethanolamine (dihexadec-9enoyl, n-C16:1) → 1-Acyl-sn-glycero-3-phosphoethanolamine (n-C16:1) + hydron + palmitoleate in the periplasm. Phospholipase A2 (phosphatidylethanolamine, n-C16:1) (periplasm), encoded by EKDJFMME_03822.
- 1-Acyl-sn-glycero-3-phosphoethanolamine (n-C16:1) + H2O → glycerophosphatidylethanolamine + hydron + palmitoleate in the periplasm. Lysophospholipase L1 (2-acylglycerophosphoethanolamine, n-C16:1) (periplasm), encoded by EKDJFMME_00492.
- 2-tetradecanoyl-sn-glycerol 3-phosphate + H2O → sn-glycerol 3-phosphate(2-) + 2 hydron + tetradecanoate in the cytosol. Lysophospholipase L2 (2-acylglycerophosphotidate, n-C14:0), encoded by EKDJFMME_03826.
- 2-hexadecanoyl-sn-glycerol 3-phosphate + H2O → sn-glycerol 3-phosphate(2-) + 2 hydron + hexadecanoate in the cytosol. Lysophospholipase L2 (2-acylglycerophosphotidate, n-C16:0), encoded by EKDJFMME_03826.
- 2-hexadec-9-enoyl-sn-glycerol 3-phosphate + H2O → sn-glycerol 3-phosphate(2-) + 2 hydron + palmitoleate in the cytosol. Lysophospholipase L2 (2-acylglycerophosphotidate, n-C16:1), encoded by EKDJFMME_03826.
- 2-octadecanoyl-sn-glycerol 3-phosphate + H2O → sn-glycerol 3-phosphate(2-) + 2 hydron + octadecanoate in the cytosol. Lysophospholipase L2 (2-acylglycerophosphotidate, n-C18:0), encoded by EKDJFMME_03826.
- 2-octadec-11-enoyl-sn-glycerol 3-phosphate + H2O → sn-glycerol 3-phosphate(2-) + 2 hydron + oleate in the cytosol. Lysophospholipase L2 (2-acylglycerophosphotidate, n-C18:1), encoded by EKDJFMME_03826.
- GTP(4-) + H2O → Cyclic pyranopterin monophosphate + diphosphate(3-) in the cytosol. Cyclic pyranopterin monophosphate synthase, encoded by EKDJFMME_00782 and EKDJFMME_00780.
- ATP(4-) + (R)-lipoic acid → Lipoyl-AMP + diphosphate(3-) in the cytosol. Lipoate-ATP adenylate transferase, encoded by EKDJFMME_04401.
- Lipoyl-AMP → adenosine 5'-monophosphate(2-) + Lipoate (protein bound) in the cytosol. Lipoyl-adenylate protein ligase, encoded by EKDJFMME_04401.
- H2O + 1-O-methyl-Beta-D-glucuronate → D-glucopyranuronate + methanol in the cytosol. 1-O-Methyl-Beta-D-glucuronidase, encoded by EKDJFMME_01620.
- Fe-enterobactin + H2O → 2-3-dihydroxybenzoylserine trimer-Fe-III in the cytosol. Enterochelin Esterase (Fe containing), encoded by EKDJFMME_00584.
- 2 2-3-dihydroxybenzoylserine trimer-Fe-III + NADPH(4-) → 2 2-3-dihydroxybenzoylserine trimer + 2 iron(2+) + 3 hydron + NADP(3-) in the cytosol. Fe(III)-(2,3-dihydroxybenzoylserine)3 reductase via NADPH, encoded by EKDJFMME_03069.
- (S)-S-adenosyl-L-methionine + tellurite → S-adenosyl-L-homocysteine zwitterion + methanetelluronate(1-) in the cytosol. tellurite methyltransferase, encoded by EKDJFMME_01432.
- (2S)-2-hydroxy-3,4-diketopentyl phosphate(2-) → 3-hydroxy-5-phosphonooxypentane-2,4-dione in the cytosol. Phospho-AI-2 isomerase, encoded by EKDJFMME_01520.
- H2O + Isoprimeverose → D-glucopyranose + D-xylopyranose in the cytosol. ?-D-xyloside xylohydrolase, encoded by EKDJFMME_03658.
- (Kdo)2-lipid A(6-) (E. coli) + Phosphatidylethanolamine (dioctadec-11-enoyl, n-C18:1) → 1,2-di-[(11Z)-octadecenoyl]glycerol + Phosphoethanolamine KDO(2)-lipid (A) in the periplasm. Phosphoethanolamine transferase (c-C16:1), encoded by EKDJFMME_03544.
- FMN + H2O → phosphate + riboflavin in the periplasm. Acid phosphatase (FMN), encoded by EKDJFMME_00383.
- 2-hydroxycyclohepta-1,4,6-triene-1-carboxyl-CoA + H2O → 2-hydroxycyclohepta-1,4,6-triene-1-carboxylate + coenzyme A(4-) in the cytosol. 2-hydroxycyclohepta-1,4,6-triene-1-carboxyl-CoA thioesterase, encoded by EKDJFMME_01402.
- Ecoli_panGEMs__C16463 + H2O → pGpG(3-) in the cytosol. cyclic bis(3'->5')diguanylate 3'-guanylylhydrolase, encoded by EKDJFMME_01820 and EKDJFMME_00832 and EKDJFMME_02180 and EKDJFMME_02402 and EKDJFMME_03526 and EKDJFMME_04068 and EKDJFMME_00455 and EKDJFMME_01163.
- Ecoli_panGEMs__C11478 + (S)-S-adenosyl-L-methionine → Ecoli_panGEMs__C04728 + S-adenosyl-L-homocysteine zwitterion in the cytosol. S-adenosyl-L-methionine:tRNA 5-(aminomethyl)-2-thiouridylate N-methyltransferase, encoded by EKDJFMME_02331.
- Ecoli_panGEMs__cph4 → 7-carboxylato-7-deazaguanine + Ecoli_panGEMs__nh4 in the cytosol. 6-carboxy-5,6,7,8-tetrahydropterin ammonia-lyase, encoded by EKDJFMME_02781.
- Ecoli_panGEMs__acoa + L-glutamine → Ecoli_panGEMs__C02716 + coenzyme A(4-) in the cytosol. acyl-CoA:L-glutamine N-acyltransferase, encoded by EKDJFMME_02850.
- Ecoli_panGEMs__C22293 + H2O → acetate + cytidine in the cytosol. N4-acetylcytidine amidohydrolase, encoded by EKDJFMME_02906.
- Ecoli_panGEMs__C03798 → Ecoli_panGEMs__C03633 in the cytosol. peptidylproline cis-trans-isomerase, encoded by EKDJFMME_03342 and EKDJFMME_03359 and EKDJFMME_03777 and EKDJFMME_04219 and EKDJFMME_00025 and EKDJFMME_00521.
- 2 Ecoli_panGEMs__focytcc553 + Ecoli_panGEMs__h2o2 → 2 Ecoli_panGEMs__ficytc + 2 H2O in the cytosol. ferrocytochrome-c:hydrogen-peroxide oxidoreductase, encoded by EKDJFMME_03515.
- Ecoli_panGEMs__C21171 + H2O → Ecoli_panGEMs__C08362 + Ecoli_panGEMs__C21172 in the cytosol. [Wnt]-O-(9Z)-hexadec-9-enoyl-L-serine acylhydrolase, encoded by EKDJFMME_04202 and EKDJFMME_00684.
- Ecoli_panGEMs__G10599 + Ecoli_panGEMs__G10618 → Ecoli_panGEMs__G00008 + Ecoli_panGEMs__G10622 in the cytosol. dolichyl beta-D-glucosyl-phosphate:alpha-D-Glc-(1->3)-alpha-D-Glc-(1->3)-alpha-D-Man-(1->2)-alpha-D-Man-(1->2)-alpha-D-Man-(1->3)-[alpha-D-Man-(1->2)-alpha-D-Man-(1->3)-[alpha-D-Man-(1->2)-alpha-D-Man-(1->6)]-alpha-D-Man-(1->6)]-beta-D-Man-(1->4)-beta-D-GlcNAc-(1->4)-alpha-D-GlcNAc-diphosphodolichol alpha-1,2-glucosyltransferase (configuration-retaining), encoded by EKDJFMME_00362.
- Ecoli_panGEMs__cdpdag_cho + Ecoli_panGEMs__pglyc_cho → Ecoli_panGEMs__clpn_cho + cytidine 5'-monophosphate(2-) in the cytosol. CDP-diacylglycerol:phosphatidylglycerol diacylglycerolphosphotransferase (CMP-forming), encoded by EKDJFMME_01045.
- glutathionate(1-) → Ecoli_panGEMs__5oxpro + L-cysteinylglycine zwitterion in the cytosol. glutathione gamma-glutamyl cyclotransferase (5-oxo-L-proline producing), encoded by EKDJFMME_01217.
- Ecoli_panGEMs__C11516 + H2O → Ecoli_panGEMs__manglyc + phosphate in the cytosol. 2-O-(alpha-D-mannosyl)-3-phosphoglycerate phosphohydrolase, encoded by EKDJFMME_01957.
- iron(3+) + Ferrichrome minus Fe(III) → Ferrichrome in the extracellular space. Ferrichrome Fe(III)-loading reaction (spontaneous), spontaneous (no gene).
- aerobactinate(3-) + iron(3+) → Aerobactin in the extracellular space. Aerobactin Fe-loading reaction (spontaneous), spontaneous (no gene).
- iron(3+) + Ferroxamine minus Fe(3) → Generic ferrioxamine-Fe-III in the extracellular space. Ferroxamine Fe3-loading reaction (spontaneous), spontaneous (no gene).
- enterobactin + iron(3+) → Fe-enterobactin in the extracellular space. Enterobactin Fe(III) binding (spontaneous), spontaneous (no gene).
- iron(3+) + Fe(III)hydoxamate, unloaded → Fe(III)hydroxamate in the extracellular space. Fe(III) hydroxamate Fe-loading reaction (spontaneaous), spontaneous (no gene).
- Coprogen unloaded (no Fe(III)) + iron(3+) → Coprogen in the extracellular space. Coprogen Fe-loading reaction (spontaneaous), spontaneous (no gene).
- 2 citrate(3-) + iron(3+) → Fe(III)dicitrate in the extracellular space. Dicitrate Fe(III) binding (spontaneous), spontaneous (no gene).
- citrate(3-) ⇌ cis-aconitate(3-) + H2O in the cytosol. aconitase (half-reaction A, Citrate hydro-lyase), encoded by EKDJFMME_00112 or EKDJFMME_01278.
- 2 Fe-enterobactin + NADPH(4-) → 2 enterobactin + 2 iron(2+) + hydron + NADP(3-) in the cytosol. Fe-enterobactin reduction via nadph, encoded by EKDJFMME_03069.
- 2 Fe(III)dicitrate + NADPH(4-) → 4 citrate(3-) + 2 iron(2+) + hydron + NADP(3-) in the cytosol. Ferric-dicitrate reductase via nadph, encoded by EKDJFMME_03069.